iECSF_1327 (pascalaldo/bigg_models_data): Glyoxylate Metabolism
Organism: an organism or community that the file does not name
4 reactions and 4 genes.

- 2 Glyoxylate + H+ => 2-Hydroxy-3-oxopropanoate + CO2 in the cytosol. glyoxalate carboligase (EC 4.1.1.47), encoded by ECSF_0470.
- (R)-Glycerate + ATP => ADP + 3-Phospho-D-glycerate + H+ in the cytosol. glycerate kinase (EC 2.7.1.31), encoded by ECSF_0476.
- Glyoxylate + NADH + H+ => Glycolate + NAD+ in the cytosol. Glycolate dehydrogenase (NAD) (EC 1.1.1.26, 1.1.1.29, 1.1.1.79), encoded by ECSF_3388 or ECSF_0932.
- Glyoxylate + NADPH + H+ => NADP+ + Glycolate in the cytosol. Glycolate dehydrogenase (NADP) (EC 1.1.1.79), encoded by ECSF_0932 or ECSF_3388.

Genes: ECSF_0470, ECSF_0476, ECSF_3388, ECSF_0932